Pathway: Fatty acid degradation - Salmonella enterica subsp. enterica serovar Javiana
KEGG pathway senj00071
Organism: Salmonella enterica subsp. enterica serovar Javiana (Prokaryotes > Bacteria > Enterobacteria > Salmonella)
Projected from a reference pathway through KEGG orthologs, so not all of it need apply to this organism.
Class: Metabolism > Lipid metabolism

beta-Oxidation (module M00087, complete in this genome):
Step 1: Palmitoyl-CoA => trans-Hexadec-2-enoyl-CoA. Palmitoyl-CoA + FAD <=> trans-Hexadec-2-enoyl-CoA + FADH2 (R01279, EC 1.3.8.7, 1.3.99.-). Catalysed by acyl-CoA dehydrogenase: CFSAN001992_07150; acyl-CoA dehydrogenase: fadE (CFSAN001992_09645).
Step 2: trans-Hexadec-2-enoyl-CoA <=> (S)-3-Hydroxyhexadecanoyl-CoA. (S)-3-Hydroxyhexadecanoyl-CoA <=> trans-Hexadec-2-enoyl-CoA + H2O (R04738, EC 4.2.1.17). Catalysed by 3-hydroxyacyl-CoA dehydrogenase / enoyl-CoA hydratase / 3-hydroxybutyryl-CoA epimerase: fadJ (CFSAN001992_21645); 3-hydroxyacyl-CoA dehydrogenase / enoyl-CoA hydratase / 3-hydroxybutyryl-CoA epimerase / enoyl-CoA isomerase: fadB (CFSAN001992_13770).
Step 3: (S)-3-Hydroxyhexadecanoyl-CoA <=> 3-Oxopalmitoyl-CoA. (S)-3-Hydroxyhexadecanoyl-CoA + NAD+ <=> 3-Oxopalmitoyl-CoA + NADH + H+ (R04737, EC 1.1.1.35). Catalysed by 3-hydroxyacyl-CoA dehydrogenase / enoyl-CoA hydratase / 3-hydroxybutyryl-CoA epimerase: fadJ; 3-hydroxyacyl-CoA dehydrogenase / enoyl-CoA hydratase / 3-hydroxybutyryl-CoA epimerase / enoyl-CoA isomerase: fadB.
Step 4: 3-Oxopalmitoyl-CoA <=> Tetradecanoyl-CoA + Acetyl-CoA. Tetradecanoyl-CoA + Acetyl-CoA <=> CoA + 3-Oxopalmitoyl-CoA (R03991, EC 2.3.1.16). Catalysed by acetyl-CoA acyltransferase: fadA (CFSAN001992_13775), fadI (CFSAN001992_21640).
Step 5: Tetradecanoyl-CoA => trans-Tetradec-2-enoyl-CoA. Tetradecanoyl-CoA + FAD <=> trans-Tetradec-2-enoyl-CoA + FADH2 (R03990, EC 1.3.8.7, 1.3.99.-). Catalysed by acyl-CoA dehydrogenase: CFSAN001992_07150; acyl-CoA dehydrogenase: fadE.
Step 6: trans-Tetradec-2-enoyl-CoA <=> (S)-3-Hydroxytetradecanoyl-CoA. (S)-3-Hydroxytetradecanoyl-CoA <=> trans-Tetradec-2-enoyl-CoA + H2O (R04740, EC 4.2.1.17). Catalysed by 3-hydroxyacyl-CoA dehydrogenase / enoyl-CoA hydratase / 3-hydroxybutyryl-CoA epimerase: fadJ; 3-hydroxyacyl-CoA dehydrogenase / enoyl-CoA hydratase / 3-hydroxybutyryl-CoA epimerase / enoyl-CoA isomerase: fadB.
Step 7: (S)-3-Hydroxytetradecanoyl-CoA <=> 3-Oxotetradecanoyl-CoA. (S)-3-Hydroxytetradecanoyl-CoA + NAD+ <=> 3-Oxotetradecanoyl-CoA + NADH (R04739, EC 1.1.1.35). Catalysed by 3-hydroxyacyl-CoA dehydrogenase / enoyl-CoA hydratase / 3-hydroxybutyryl-CoA epimerase: fadJ; 3-hydroxyacyl-CoA dehydrogenase / enoyl-CoA hydratase / 3-hydroxybutyryl-CoA epimerase / enoyl-CoA isomerase: fadB.
Step 8: 3-Oxotetradecanoyl-CoA <=> Lauroyl-CoA + Acetyl-CoA. Lauroyl-CoA + Acetyl-CoA <=> CoA + 3-Oxotetradecanoyl-CoA (R03858, EC 2.3.1.16). Catalysed by acetyl-CoA acyltransferase: fadA, fadI.
Step 9: Lauroyl-CoA => 2-trans-Dodecenoyl-CoA. Lauroyl-CoA + FAD <=> 2-trans-Dodecenoyl-CoA + FADH2 (R03857, EC 1.3.8.7, 1.3.99.-). Catalysed by acyl-CoA dehydrogenase: CFSAN001992_07150; acyl-CoA dehydrogenase: fadE.
Step 10: 2-trans-Dodecenoyl-CoA <=> (S)-3-Hydroxydodecanoyl-CoA. (S)-3-Hydroxydodecanoyl-CoA <=> 2-trans-Dodecenoyl-CoA + H2O (R04170, EC 4.2.1.17). Catalysed by 3-hydroxyacyl-CoA dehydrogenase / enoyl-CoA hydratase / 3-hydroxybutyryl-CoA epimerase: fadJ; 3-hydroxyacyl-CoA dehydrogenase / enoyl-CoA hydratase / 3-hydroxybutyryl-CoA epimerase / enoyl-CoA isomerase: fadB.
Step 11: (S)-3-Hydroxydodecanoyl-CoA <=> 3-Oxododecanoyl-CoA. (S)-3-Hydroxydodecanoyl-CoA + NAD+ <=> 3-Oxododecanoyl-CoA + NADH + H+ (R04741, EC 1.1.1.35). Catalysed by 3-hydroxyacyl-CoA dehydrogenase / enoyl-CoA hydratase / 3-hydroxybutyryl-CoA epimerase: fadJ; 3-hydroxyacyl-CoA dehydrogenase / enoyl-CoA hydratase / 3-hydroxybutyryl-CoA epimerase / enoyl-CoA isomerase: fadB.
Step 12: 3-Oxododecanoyl-CoA <=> Decanoyl-CoA + Acetyl-CoA. Decanoyl-CoA + Acetyl-CoA <=> CoA + 3-Oxododecanoyl-CoA (R04742, EC 2.3.1.16). Catalysed by acetyl-CoA acyltransferase: fadA, fadI.
Step 13: Decanoyl-CoA => trans-Dec-2-enoyl-CoA. Decanoyl-CoA + FAD <=> trans-Dec-2-enoyl-CoA + FADH2 (R04754, EC 1.3.8.7, 1.3.99.-). Catalysed by acyl-CoA dehydrogenase: CFSAN001992_07150; acyl-CoA dehydrogenase: fadE.
Step 14: trans-Dec-2-enoyl-CoA <=> (S)-Hydroxydecanoyl-CoA. (S)-Hydroxydecanoyl-CoA <=> trans-Dec-2-enoyl-CoA + H2O (R04744, EC 4.2.1.17). Catalysed by 3-hydroxyacyl-CoA dehydrogenase / enoyl-CoA hydratase / 3-hydroxybutyryl-CoA epimerase: fadJ; 3-hydroxyacyl-CoA dehydrogenase / enoyl-CoA hydratase / 3-hydroxybutyryl-CoA epimerase / enoyl-CoA isomerase: fadB.
Step 15: (S)-Hydroxydecanoyl-CoA <=> 3-Oxodecanoyl-CoA. Reaction R04743. No gene is listed for this step.
Step 16: 3-Oxodecanoyl-CoA <=> Octanoyl-CoA + Acetyl-CoA. Octanoyl-CoA + Acetyl-CoA <=> CoA + 3-Oxodecanoyl-CoA (R03778, EC 2.3.1.16). Catalysed by acetyl-CoA acyltransferase: fadA, fadI.
Step 17: Octanoyl-CoA => trans-Oct-2-enoyl-CoA. Octanoyl-CoA + FAD <=> trans-Oct-2-enoyl-CoA + FADH2 (R03777, EC 1.3.8.7, 1.3.99.-). Catalysed by acyl-CoA dehydrogenase: CFSAN001992_07150; acyl-CoA dehydrogenase: fadE.
Step 18: trans-Oct-2-enoyl-CoA <=> (S)-3-Hydroxyoctanoyl-CoA. (S)-3-Hydroxyoctanoyl-CoA <=> trans-Oct-2-enoyl-CoA + H2O (R04746, EC 4.2.1.17). Catalysed by 3-hydroxyacyl-CoA dehydrogenase / enoyl-CoA hydratase / 3-hydroxybutyryl-CoA epimerase: fadJ; 3-hydroxyacyl-CoA dehydrogenase / enoyl-CoA hydratase / 3-hydroxybutyryl-CoA epimerase / enoyl-CoA isomerase: fadB.
Step 19: (S)-3-Hydroxyoctanoyl-CoA <=> 3-Oxooctanoyl-CoA. (S)-3-Hydroxyoctanoyl-CoA + NAD+ <=> 3-Oxooctanoyl-CoA + NADH + H+ (R04745, EC 1.1.1.35). Catalysed by 3-hydroxyacyl-CoA dehydrogenase / enoyl-CoA hydratase / 3-hydroxybutyryl-CoA epimerase: fadJ; 3-hydroxyacyl-CoA dehydrogenase / enoyl-CoA hydratase / 3-hydroxybutyryl-CoA epimerase / enoyl-CoA isomerase: fadB.
Step 20: 3-Oxooctanoyl-CoA <=> Hexanoyl-CoA + Acetyl-CoA. Hexanoyl-CoA + Acetyl-CoA <=> CoA + 3-Oxooctanoyl-CoA (R04747, EC 2.3.1.16). Catalysed by acetyl-CoA acyltransferase: fadA, fadI.
Step 21: Hexanoyl-CoA => trans-Hex-2-enoyl-CoA. Hexanoyl-CoA + FAD <=> trans-Hex-2-enoyl-CoA + FADH2 (R04751, EC 1.3.8.7, 1.3.99.-). Catalysed by acyl-CoA dehydrogenase: CFSAN001992_07150; acyl-CoA dehydrogenase: fadE.
Step 22: trans-Hex-2-enoyl-CoA <=> (S)-Hydroxyhexanoyl-CoA. (S)-Hydroxyhexanoyl-CoA <=> trans-Hex-2-enoyl-CoA + H2O (R04749, EC 4.2.1.17). Catalysed by 3-hydroxyacyl-CoA dehydrogenase / enoyl-CoA hydratase / 3-hydroxybutyryl-CoA epimerase: fadJ; 3-hydroxyacyl-CoA dehydrogenase / enoyl-CoA hydratase / 3-hydroxybutyryl-CoA epimerase / enoyl-CoA isomerase: fadB.
Step 23: (S)-Hydroxyhexanoyl-CoA <=> 3-Oxohexanoyl-CoA. (S)-Hydroxyhexanoyl-CoA + NAD+ <=> 3-Oxohexanoyl-CoA + NADH + H+ (R04748, EC 1.1.1.35). Catalysed by 3-hydroxyacyl-CoA dehydrogenase / enoyl-CoA hydratase / 3-hydroxybutyryl-CoA epimerase: fadJ; 3-hydroxyacyl-CoA dehydrogenase / enoyl-CoA hydratase / 3-hydroxybutyryl-CoA epimerase / enoyl-CoA isomerase: fadB.
Step 24: 3-Oxohexanoyl-CoA <=> Butanoyl-CoA + Acetyl-CoA. Acetyl-CoA + Butanoyl-CoA <=> CoA + 3-Oxohexanoyl-CoA (R01177, EC 2.3.1.16, 2.3.1.9). Catalysed by acetyl-CoA C-acetyltransferase: CFSAN001992_18475; acetyl-CoA acyltransferase: fadA, fadI.
Step 25: Butanoyl-CoA => Crotonoyl-CoA. Butanoyl-CoA + FAD <=> FADH2 + Crotonoyl-CoA (R01175, EC 1.3.8.7, 1.3.99.-). Catalysed by acyl-CoA dehydrogenase: CFSAN001992_07150; acyl-CoA dehydrogenase: fadE.
Step 26: Crotonoyl-CoA <=> (S)-3-Hydroxybutanoyl-CoA. (S)-3-Hydroxybutanoyl-CoA <=> Crotonoyl-CoA + H2O (R03026, EC 4.2.1.17). Catalysed by 3-hydroxyacyl-CoA dehydrogenase / enoyl-CoA hydratase / 3-hydroxybutyryl-CoA epimerase: fadJ; 3-hydroxyacyl-CoA dehydrogenase / enoyl-CoA hydratase / 3-hydroxybutyryl-CoA epimerase / enoyl-CoA isomerase: fadB.
Step 27: (S)-3-Hydroxybutanoyl-CoA <=> Acetoacetyl-CoA. (S)-3-Hydroxybutanoyl-CoA + NAD+ <=> Acetoacetyl-CoA + NADH + H+ (R01975, EC 1.1.1.35). Catalysed by 3-hydroxyacyl-CoA dehydrogenase / enoyl-CoA hydratase / 3-hydroxybutyryl-CoA epimerase: fadJ; 3-hydroxyacyl-CoA dehydrogenase / enoyl-CoA hydratase / 3-hydroxybutyryl-CoA epimerase / enoyl-CoA isomerase: fadB.
Step 28: Acetoacetyl-CoA <=> Acetyl-CoA. 2 Acetyl-CoA <=> CoA + Acetoacetyl-CoA (R00238, EC 2.3.1.16, 2.3.1.9). Catalysed by acetyl-CoA C-acetyltransferase: CFSAN001992_18475; acetyl-CoA acyltransferase: fadA, fadI.

Further reactions:
  Hexadecanoic acid <=> Palmitoyl-CoA. ATP + Hexadecanoic acid + CoA <=> AMP + Palmitoyl-CoA + Diphosphate (R01280, EC 6.2.1.3). Catalysed by long-chain-fatty-acid---CoA ligase: CFSAN001992_01375, CFSAN001992_02380.
  (S)-3-Hydroxybutanoyl-CoA <=> (R)-3-Hydroxybutanoyl-CoA (R03276, EC 5.1.2.3). Catalysed by 3-hydroxyacyl-CoA dehydrogenase / enoyl-CoA hydratase / 3-hydroxybutyryl-CoA epimerase: fadJ; 3-hydroxyacyl-CoA dehydrogenase / enoyl-CoA hydratase / 3-hydroxybutyryl-CoA epimerase / enoyl-CoA isomerase: fadB.
  Acyl-carrier protein + Long-chain fatty acid <=> Long-chain acyl-[acyl-carrier protein]. ATP + Long-chain fatty acid + Acyl-carrier protein <=> AMP + Diphosphate + Long-chain acyl-[acyl-carrier protein] (R01406, EC 6.2.1.20). Catalysed by acyl-[acyl-carrier-protein]-phospholipid O-acyltransferase / long-chain-fatty-acid--[acyl-carrier-protein] ligase: CFSAN001992_18520.
  cis,cis-3,6-Dodecadienoyl-CoA <=> trans,cis-Lauro-2,6-dienoyl-CoA (R04756, EC 5.3.3.8). Catalysed by 3-hydroxyacyl-CoA dehydrogenase / enoyl-CoA hydratase / 3-hydroxybutyryl-CoA epimerase / enoyl-CoA isomerase: fadB.
  Primary alcohol <=> Aldehyde. Primary alcohol + NAD+ <=> Aldehyde + NADH + H+ (R00623, EC 1.1.1.1). Catalysed by S-(hydroxymethyl)glutathione dehydrogenase / alcohol dehydrogenase: CFSAN001992_03400; acetaldehyde dehydrogenase / alcohol dehydrogenase: CFSAN001992_02715; alcohol dehydrogenase, propanol-preferring: CFSAN001992_03705; alcohol dehydrogenase: CFSAN001992_13475, CFSAN001992_15235.

Modules complete in this genome:
  beta-Oxidation, acyl-CoA synthesis (M00086)
  beta-Oxidation (M00087)
